Reactions with no subsystem in Microbacterium humi DSM 21799
Subsystem of EMBL GEMs Microbacterium humi DSM 21799, a genome-scale metabolic model of Microbacterium humi DSM 21799. It holds 19 reactions and 11 genes.

1. Arsenate reductase (thioredoxin), EC 1.20.4.4
   Arsenate + Reduced thioredoxin → Arsenite + H2O + Oxidized thioredoxin  (cytosol)
   Genes: WP_091180426.1

2. NAD(P)H-flavin oxidoreductase, EC 1.5.1.39
   Reduced FMN + NADP+ → FMN + H+ + NADPH  (cytosol)
   Genes: WP_091178919.1

3. HOPNTAL3, EC 4.1.3.39
   4-Hydroxy-2-oxopentanoate → Acetaldehyde + Pyruvate  (cytosol)

4. Acetohydroxy acid isomeroreductase, EC 1.1.1.86
   (S)-2-Acetolactate + H+ + NADPH → (R)-2,3-Dihydroxy-3-methylbutanoate + NADP+  (cytosol)
   Genes: WP_091187710.1

5. 3-ketoacyl-CoA thiolase, EC 2.3.1.9
   3-Oxohexanoyl-CoA + CoA → Acetyl-CoA + Butanoyl-CoA  (cytosol)
   Genes: WP_091185896.1

6. Hydroxymethylglutaryl CoA synthase (ir), EC 2.3.3.10
   Acetoacetyl-CoA + Acetyl-CoA + H2O → CoA + H+ + Hydroxymethylglutaryl CoA  (cytosol)
   Genes: WP_091187742.1

7. Hydroxymethylglutaryl CoA reductase (ir), EC 1.1.1.34
   2 H+ + 2 NADPH + Hydroxymethylglutaryl CoA → CoA + 2 NADP+ + R Mevalonate  (cytosol)
   Genes: WP_091187739.1

8. 3-ketoacyl-CoA thiolase, EC 2.3.1.9
   3-Oxooctanoyl-CoA + CoA → Acetyl-CoA + Hexanoyl-CoA (n-C6:0CoA)  (cytosol)
   Genes: WP_091185896.1

9. 3-ketoacyl-CoA thiolase, EC 2.3.1.9
   3-Oxodecanoyl-CoA + CoA → Acetyl-CoA + Octanoyl-CoA (n-C8:0CoA)  (cytosol)
   Genes: WP_091185896.1

10. 3-ketoacyl-CoA thiolase, EC 2.3.1.9
   3-Oxododecanoyl-CoA + CoA → Acetyl-CoA + Decanoyl-CoA (n-C10:0CoA)  (cytosol)
   Genes: WP_091185896.1

11. 3-ketoacyl-CoA thiolase, EC 2.3.1.9
   3-Oxotetradecanoyl-CoA + CoA → Acetyl-CoA + Dodecanoyl-CoA (n-C12:0CoA)  (cytosol)
   Genes: WP_091185896.1

12. 3-ketoacyl-CoA thiolase, EC 2.3.1.9
   3-Oxohexadecanoyl-CoA + CoA → Acetyl-CoA + Tetradecanoyl-CoA (n-C14:0CoA)  (cytosol)
   Genes: WP_091185896.1

13. Nicotinate phosphoribosyltransferase
   Nicotinate D-ribonucleotide + Diphosphate ⇌ H+ + Nicotinate + 5-Phospho-alpha-D-ribose 1-diphosphate  (cytosol)
   Genes: WP_091187650.1

14. Phosphoglycerate mutase, EC 5.4.2.12
   3-Phospho-D-glycerate ⇌ D-Glycerate 2-phosphate  (cytosol)
   Genes: WP_091186315.1

15. Phosphonate hydrogenase (periplasm)
   H2O + Phosphonate → H2 + Phosphate  (periplasm)
   Genes: WP_091181531.1

16. SCYSSL
   2 Reduced glutathione + S-Sulfo-L-cysteine ⇌ L-Cysteine + Oxidized glutathione + H+ + Sulfite  (cytosol)

17. Biomass reaction
   0.000215957 10-Formyltetrahydrofolate + 0.497466 L-Alanine + 0.000215957 S-Adenosyl-L-methionine + 0.286451 L-Arginine + 0.233442 L-Asparagine + 0.233442 L-Aspartate + 52.4155 ATP + 0.00504062 Calcium + 0.00504062 Chloride + 0.000557809 CoA + 9.68419e-05 Co2+ + 0.129292 CTP + 0.000686609 Cu2+ + 0.0886878 L-Cysteine + 0.0253397 DATP + 0.0261638 DCTP + 0.0261638 DGTP + 0.0253397 DTTP + 0.000215957 FAD + 0.00650293 Fe2+ + 0.00756142 Fe3+ + 0.254849 L-Glutamine + 0.254849 L-Glutamate + 0.59329 Glycine + 0.208303 GTP + 47.0666 H2O + 0.0917461 L-Histidine + 0.281354 L-Isoleucine + 0.189029 Potassium + 0.436303 L-Leucine + 0.332324 L-Lysine + 0.148832 L-Methionine + 0.00840103 Magnesium + 0.000215957 5,10-Methylenetetrahydrofolate + 0.000669178 Mn2+ + 9.68419e-05 Menaquinol 8 + 0.00177318 NAD+ + 0.000432883 NADP+ + 0.179414 L-Phenylalanine + 0.214074 L-Proline + 0.000215957 Pyridoxal 5'-phosphate + 0.000215957 Riboflavin + 0.208977 L-Serine + 0.004201 Sulfate + 0.000215957 5,6,7,8-Tetrahydrofolate + 0.000215957 Thiamine diphosphate + 0.245675 L-Threonine + 0.0550478 L-Tryptophan + 0.133541 L-Tyrosine + 0.0968419 Undecaprenyl-diphospho-N-acetylmuramoyl-(N-acetylglucosamine)-L-ala-D-glu-meso-2,6-diaminopimeloyl-D-ala-D-ala + 0.139553 UTP + 0.409798 L-Valine + 0.000330231 Zinc → 52.2462 ADP + 52.2462 H+ + 52.242 Phosphate + 0.749462 Diphosphate  (cytosol)

18. Oxygen Independent coproporphyrinogen-III oxidase
   2 S-Adenosyl-L-methionine + Coproporphyrinogen III + 2 NADPH + 2 Ferredoxin (oxidized form 4:2) → 2 CO2 + 2 5'-Deoxyadenosine + 2 H+ + 2 L-Methionine + 2 NADP+ + Protoporphyrinogen IX + 2 Ferredoxin (reduced form 4:2)  (cytosol)
   Genes: WP_091185150.1

19. Ferredoxin : nadp reductase
   H+ + NADH + 2 NADP+ + Ferredoxin (reduced form 4:2) → NAD+ + 2 NADPH + Ferredoxin (oxidized form 4:2)  (cytosol)
   Genes: WP_091180881.1

Genes: WP_091180426.1, WP_091185150.1, WP_091178919.1, WP_091180881.1, WP_091187739.1, WP_091187742.1, WP_091187710.1, WP_091185896.1, WP_091187650.1, WP_091186315.1, WP_091181531.1